Nitrogen metabolism - Helicobacter pylori Rif2
KEGG pathway hei00910
Organism: Helicobacter pylori Rif2 (Prokaryotes > Bacteria > Campylobacterota > Helicobacter)
Derived from the reference map by orthology, which does not show that the pathway is active here.
Only part of this genome's gene assignments is listed here.
Class: Metabolism > Energy metabolism

Reactions
  Ammonia => L-Glutamine. ATP + L-Glutamate + Ammonia <=> ADP + Orthophosphate + L-Glutamine (R00253, EC 6.3.1.2). Catalysed by glutamine synthetase: C730_02630.
  L-Glutamate <=> Ammonia. L-Glutamate + NADP+ + H2O <=> 2-Oxoglutarate + Ammonia + NADPH + H+ (R00248, EC 1.4.1.4). Catalysed by glutamate dehydrogenase (NADP+): C730_01930.
  CO2 => HCO3-. HCO3- + H+ <=> CO2 + H2O (R10092, EC 4.2.1.1). Catalysed by carbonic anhydrase: C730_00020; carbonic anhydrase: C730_06145.
  2-Nitropropane => Nitrite. Ethylnitronate + Oxygen + Reduced FMN <=> Acetaldehyde + Nitrite + FMN + H2O (R00025, EC 1.13.12.16). Catalysed by nitronate monooxygenase: C730_03980.
  Formamide => Ammonia + Formate. Formamide + H2O <=> Formate + Ammonia (R00524, EC 3.5.1.49). Catalysed by formamidase: amiF (C730_06400).
